One subsystem of Genome-scale model of Yarrowia lipolytica W29 (yhong075-sketch/iyali26_gem), a genome-scale metabolic model of Yarrowia lipolytica: 4 reactions and 1 gene.

- H2O + carbon dioxide <-> H+_p+1 + bicarbonate in the mitochondria. bicarbonate formation (EC 4.2.1.1), no gene assigned.
- H2O + carbon dioxide <-> H+_p+1 + bicarbonate in the cytoplasm. bicarbonate formation (EC 4.2.1.1), encoded by YALI1_F28274g.
- H+_p+1 + bicarbonate <-> H2O + carbon dioxide in the cytoplasm. carbonate hydro-lyase (carbon-dioxide-forming); carbonic acid hydro-lyase (EC 4.2.1.1), encoded by YALI1_F28274g.
- H2O + carbon dioxide -> H+_p+1 + bicarbonate in the extracellular. bicarbonate formation (EC 4.2.1.1), no gene assigned. Closed in the default model.

Subsystem: Nitrogen metabolism